Phosphatidylethanolamine Biosynthesis PE(20:5(5Z,8Z,11Z,14Z,17Z)/16:1(9Z)) (PW152379)

Organism: Bos taurus
Category: Metabolic
Propagated by homology from PW016482

Description:
Phosphatidylethanolamines (PE) are a class of phospholipids that incorporate a phosphoric acid headgroup into a diacylglycerol backbone. They are the second most abundant phospholipid in eukaryotic cell membranes, and contrary to phosphatidylcholine, it is concentrated with phosphatidylserine in the cell membrane's inner leaflet. In Homo sapiens, there exist two phosphatidylethanolamine biosynthesis pathways. In the visualization, all enzymes that are dark green in colour are membrane-localized. The first pathway synthesizes phosphatidylethanolamine from ethanolamine via the Kennedy pathway. First, the cytosol-localized enzyme choline/ethanolamine kinase catalyzes the conversion of choline into phosphocholine. Second, choline-phosphate cytidylyltransferase, localized to the endoplasmic reticulum membrane, catalyzes the conversion of phosphocholine to CDP-choline. Last, choline/ethanolaminephosphotransferase catalyzes phosphatidylcholine biosynthesis from CDP-choline. It requires either magnesium or manganese ions as cofactors. Phosphatidylethanolamine is also synthesized from phosphatidylserine at the mitochondrial inner membrane by phosphatidylserine decarboxylase. Phosphatidylserine, itself, is synthesized using a base-exchange reaction with phosphatidylcholine. This reaction is catalyzed by phosphatidylserine synthase which is located in the endoplasmic reticulum membrane.

Reactions among these elements:
1. Ethanolamine + Adenosine triphosphate => O-Phosphoethanolamine + Adenosine diphosphate + Hydrogen Ion; enzyme: Choline/ethanolamine kinase
2. Cytidine triphosphate + O-Phosphoethanolamine => Pyrophosphate + CDP-ethanolamine; enzyme: Ethanolamine-phosphate cytidylyltransferase (PCYT2)
3. CDP-ethanolamine + DG(20:5(5Z,8Z,11Z,14Z,17Z)/16:1(9Z)/0:0) => Cytidine monophosphate + PE(20:5(5Z,8Z,11Z,14Z,17Z)/16:1(9Z)); enzyme: Choline/ethanolaminephosphotransferase
4. PC(20:5(5Z,8Z,11Z,14Z,17Z)/16:1(9Z)) + L-Serine => Choline + PS(20:5(5Z,8Z,11Z,14Z,17Z)/16:1(9Z)); enzyme: Phosphatidylserine synthase
5. PS(20:5(5Z,8Z,11Z,14Z,17Z)/16:1(9Z)) => PE(20:5(5Z,8Z,11Z,14Z,17Z)/16:1(9Z)) + Carbon dioxide; enzyme: Phosphatidylserine decarboxylase

Proteins:
Ethanolamine-phosphate cytidylyltransferase (PCYT2, Q5EA75)

Metabolites:
Adenosine diphosphate; Adenosine triphosphate; Carbon dioxide; CDP-ethanolamine; Choline; Cytidine monophosphate; Cytidine triphosphate; DG(20:5(5Z,8Z,11Z,14Z,17Z)/16:1(9Z)/0:0); Ethanolamine; Hydrogen Ion; L-Serine; O-Phosphoethanolamine; PC(20:5(5Z,8Z,11Z,14Z,17Z)/16:1(9Z)); PE(20:5(5Z,8Z,11Z,14Z,17Z)/16:1(9Z)); Phosphatidylcholine; PS(20:5(5Z,8Z,11Z,14Z,17Z)/16:1(9Z)); Pyrophosphate